ECOR71_model (tsuruubi/ECORMA): Transport, Outer Membrane Porin (part 1 of 3)
Organism: an organism or community that the file does not name
269 reactions and 14 genes.
The model file names no subsystems; reactions are grouped by the subsystem or pathway that their identifiers have in BiGG, VMH, KEGG or MetaCyc, so a group may be only a fragment of its pathway.

1. (R)-Propane-1,2-diol transport via diffusion (extracellular to periplasm) (12PPDRtex)
   (R)-Propane-1,2-diol [extracellular space] ⇌ (R)-Propane-1,2-diol [periplasm]
   Genes: ECOR71_cds_1053 or ECOR71_cds_1610 or ECOR71_cds_1817 or ECOR71_cds_1910 or ECOR71_cds_4083
   MetaNetX MNXR94683

2. (S)-Propane-1,2-diol transport via diffusion (extracellular to periplasm) (12PPDStex)
   (S)-Propane-1,2-diol [extracellular space] ⇌ (S)-Propane-1,2-diol [periplasm]
   Genes: ECOR71_cds_1053 or ECOR71_cds_1610 or ECOR71_cds_1817 or ECOR71_cds_1910 or ECOR71_cds_4083
   MetaNetX MNXR94684

3. 2,3-diaminopropionate transport via diffusion (23DAPPAtex)
   2,3-diaminopropionate [extracellular space] ⇌ 2,3-diaminopropionate [periplasm]
   Genes: ECOR71_cds_1053 or ECOR71_cds_1610 or ECOR71_cds_1817 or ECOR71_cds_1910 or ECOR71_cds_4083
   MetaNetX MNXR94728

4. Meso-2,6-Diaminoheptanedioate transport via diffusion (extracellular to periplasm) (26DAHtex)
   Meso-2,6-Diaminoheptanedioate [extracellular space] ⇌ Meso-2,6-Diaminoheptanedioate [periplasm]
   Genes: ECOR71_cds_1053 or ECOR71_cds_1610 or ECOR71_cds_1817 or ECOR71_cds_1910 or ECOR71_cds_4083
   MetaNetX MNXR94741

5. Dihydroxyphenylacetaldehyde transport via diffusion (extracellular to periplasm) (34dhpactex)
   3,4-Dihydroxyphenylacetaldehyde [extracellular space] ⇌ 3,4-Dihydroxyphenylacetaldehyde [periplasm]
   Genes: ECOR71_cds_1053 or ECOR71_cds_1610 or ECOR71_cds_1817 or ECOR71_cds_1910 or ECOR71_cds_4083
   MetaNetX MNXR94848

6. 3AMP transport via diffusion (extracellular to periplasm) (3AMPtex)
   3 AMP [extracellular space] ⇌ 3 AMP [periplasm]
   Genes: ECOR71_cds_1053 or ECOR71_cds_1610 or ECOR71_cds_1817 or ECOR71_cds_1910 or ECOR71_cds_4083
   MetaNetX MNXR94857

7. 3CMP transport via diffusion (extracellular to periplasm) (3CMPtex)
   3 CMP [extracellular space] ⇌ 3 CMP [periplasm]
   Genes: ECOR71_cds_1053 or ECOR71_cds_1610 or ECOR71_cds_1817 or ECOR71_cds_1910 or ECOR71_cds_4083
   MetaNetX MNXR94861

8. 3GMP transport via diffusion (extracellular to periplasm) (3GMPtex)
   Guanosine 3 phosphate [extracellular space] ⇌ Guanosine 3 phosphate [periplasm]
   Genes: ECOR71_cds_1053 or ECOR71_cds_1610 or ECOR71_cds_1817 or ECOR71_cds_1910 or ECOR71_cds_4083
   MetaNetX MNXR94868

9. LalaDgluMdap (tripeptide) transport via diffusion (extracellular to periplasm) (3PEPTtex)
   L-alanine-D-glutamate-meso-2,6-diaminoheptanedioate [extracellular space] ⇌ L-alanine-D-glutamate-meso-2,6-diaminoheptanedioate [periplasm]
   Genes: ECOR71_cds_1053 or ECOR71_cds_1610 or ECOR71_cds_1817 or ECOR71_cds_1910 or ECOR71_cds_4083
   MetaNetX MNXR94971

10. 3UMP transport via diffusion (extracellular to periplasm) (3UMPtex)
   3 UMP [extracellular space] ⇌ 3 UMP [periplasm]
   Genes: ECOR71_cds_1053 or ECOR71_cds_1610 or ECOR71_cds_1817 or ECOR71_cds_1910 or ECOR71_cds_4083
   MetaNetX MNXR94983

11. 3 hydroxyphenylacetic acid transport via diffusion extracellular to periplasm (3hoxpactex)
   3 Hydroxyphenylacetic acid C8H8O3 [extracellular space] ⇌ 3 Hydroxyphenylacetic acid C8H8O3 [periplasm]
   Genes: ECOR71_cds_1053 or ECOR71_cds_1610 or ECOR71_cds_1817 or ECOR71_cds_4083
   MetaNetX MNXR94986

12. 4-hydroxyphenylacetaldehyde transport via diffusion (extracellular to periplasm) (4HOXPACDtex)
   4-Hydroxyphenylacetaldehyde [extracellular space] ⇌ 4-Hydroxyphenylacetaldehyde [periplasm]
   Genes: ECOR71_cds_1053 or ECOR71_cds_1610 or ECOR71_cds_1817 or ECOR71_cds_1910 or ECOR71_cds_4083
   MetaNetX MNXR95017

13. LalaDgluMdapDala (pentapeptide) transport via diffusion (extracellular to periplasm) (4PEPTtex)
   L-alanine-D-glutamate-meso-2,6-diaminoheptanedioate-D-alanine [extracellular space] ⇌ L-alanine-D-glutamate-meso-2,6-diaminoheptanedioate-D-alanine [periplasm]
   Genes: ECOR71_cds_1053 or ECOR71_cds_1610 or ECOR71_cds_1817 or ECOR71_cds_1910 or ECOR71_cds_4083
   MetaNetX MNXR95051

14. 4-aminobutyrate transport via diffusion (extracellular to periplasm) (ABUTtex)
   4-Aminobutanoate [extracellular space] ⇌ 4-Aminobutanoate [periplasm]
   Genes: ECOR71_cds_1053 or ECOR71_cds_1610 or ECOR71_cds_1817 or ECOR71_cds_1910 or ECOR71_cds_4083
   Rhea 35035, 35036; MetaNetX MNXR94993

15. Acetoacetate transport via diffusion (extracellular to periplasm) (ACACtex)
   Acetoacetate [extracellular space] ⇌ Acetoacetate [periplasm]
   Genes: ECOR71_cds_1053 or ECOR71_cds_1610 or ECOR71_cds_1817 or ECOR71_cds_1910 or ECOR71_cds_4083
   Rhea 29751, 29752; MetaNetX MNXR95208

16. Acetaldehyde transport via diffusion (extracellular to periplasm) (ACALDtex)
   Acetaldehyde [extracellular space] ⇌ Acetaldehyde [periplasm]
   Genes: ECOR71_cds_1053 or ECOR71_cds_1610 or ECOR71_cds_1817 or ECOR71_cds_1910 or ECOR71_cds_4083
   MetaNetX MNXR95212

17. N-acetyl-D-galactosamine 1-phosphate transport via diffusion (extracellular to periplasm) (ACGAL1Ptex)
   N-Acetyl-D-galactosamine 1-phosphate [extracellular space] ⇌ N-Acetyl-D-galactosamine 1-phosphate [periplasm]
   Genes: ECOR71_cds_1053 or ECOR71_cds_1610 or ECOR71_cds_1817 or ECOR71_cds_1910 or ECOR71_cds_4083
   MetaNetX MNXR95234

18. N-acetyl-D-glucosamine 1-phosphate transport via diffusion (extracellular to periplasm) (ACGAM1Ptex)
   N-Acetyl-D-glucosamine 1-phosphate [extracellular space] ⇌ N-Acetyl-D-glucosamine 1-phosphate [periplasm]
   Genes: ECOR71_cds_1053 or ECOR71_cds_1610 or ECOR71_cds_1817 or ECOR71_cds_1910 or ECOR71_cds_4083
   MetaNetX MNXR95246

19. N-Acetyl-D-glucosamine transport via diffusion (extracellular to periplasm) (ACGAtex)
   N-Acetyl-D-glucosamine [extracellular space] ⇌ N-Acetyl-D-glucosamine [periplasm]
   Genes: ECOR71_cds_1053 or ECOR71_cds_1610 or ECOR71_cds_1817 or ECOR71_cds_1910 or ECOR71_cds_4083
   MetaNetX MNXR95252

20. N-acetyl-D-mannosamine transport via diffusion (extracellular to periplasm) (ACMANAtex)
   N-Acetyl-D-mannosamine [extracellular space] ⇌ N-Acetyl-D-mannosamine [periplasm]
   Genes: ECOR71_cds_1053 or ECOR71_cds_1610 or ECOR71_cds_1817 or ECOR71_cds_1910 or ECOR71_cds_4083
   MetaNetX MNXR95277

21. N-acetylmuramate transport via diffusion (extracellular to periplasm) (ACMUMtex)
   N-Acetylmuramate [extracellular space] → N-Acetylmuramate [periplasm]
   Genes: ECOR71_cds_1053 or ECOR71_cds_1610 or ECOR71_cds_1817 or ECOR71_cds_1910 or ECOR71_cds_4083
   MetaNetX MNXR95279

22. Cisaconitat transport via diffusion extracellular to periplasm (ACONCtex)
   Cis-Aconitate [extracellular space] ⇌ Cis-Aconitate [periplasm]
   Genes: ECOR71_cds_1610 or ECOR71_cds_1817 or ECOR71_cds_1910 or ECOR71_cds_4083
   MetaNetX MNXR95381

23. O-Acetyl-L-serine transport via diffusion (extracellular to periplasm) (ACSERtex)
   O-Acetyl-L-serine [extracellular space] ⇌ O-Acetyl-L-serine [periplasm]
   Genes: ECOR71_cds_1053 or ECOR71_cds_1610 or ECOR71_cds_1817 or ECOR71_cds_1910 or ECOR71_cds_4083
   Rhea 29659, 29660; MetaNetX MNXR95416

24. Acetate transport via diffusion (extracellular to periplasm) (ACtex)
   Acetate [extracellular space] ⇌ Acetate [periplasm]
   Genes: ECOR71_cds_1053 or ECOR71_cds_1610 or ECOR71_cds_1817 or ECOR71_cds_1910 or ECOR71_cds_3497 or ECOR71_cds_4083 or ECOR71_cds_4398
   Rhea 27814, 27815; MetaNetX MNXR95431

25. Adenine transport via diffusion (extracellular to periplasm) (ADEtex)
   Adenine [extracellular space] ⇌ Adenine [periplasm]
   Genes: ECOR71_cds_1053 or ECOR71_cds_1610 or ECOR71_cds_1817 or ECOR71_cds_1910 or ECOR71_cds_4083
   MetaNetX MNXR95445

26. AEP transport via diffusion extracellular to periplasm (AEPtex)
   2-Aminoethylphosphonate [extracellular space] ⇌ 2-Aminoethylphosphonate [periplasm]
   Genes: ECOR71_cds_1610 or ECOR71_cds_1817 or ECOR71_cds_1910 or ECOR71_cds_4083
   MetaNetX MNXR95499

27. Agmatine transport via diffusion (extracellular to periplasm) (AGMtex)
   Agmatine [extracellular space] ⇌ Agmatine [periplasm]
   Genes: ECOR71_cds_1053 or ECOR71_cds_1610 or ECOR71_cds_1817 or ECOR71_cds_1910 or ECOR71_cds_4083
   MetaNetX MNXR95556

28. Alpha-ketoglutarate transport via diffusion (extracellular to periplasm) (AKGtex)
   2-Oxoglutarate [extracellular space] ⇌ 2-Oxoglutarate [periplasm]
   Genes: ECOR71_cds_1053 or ECOR71_cds_1610 or ECOR71_cds_1817 or ECOR71_cds_1910 or ECOR71_cds_4083
   MetaNetX MNXR95663

29. D-alanyl-D-alanine (DalaDala) transport via diffusion (extracellular to periplasm) (ALAALAtex)
   D-Alanyl-D-alanine [extracellular space] ⇌ D-Alanyl-D-alanine [periplasm]
   Genes: ECOR71_cds_1053 or ECOR71_cds_1610 or ECOR71_cds_1817 or ECOR71_cds_1910 or ECOR71_cds_4083
   MetaNetX MNXR95679

30. L-alanine transport via diffusion (extracellular to periplasm) (ALAtex)
   L-Alanine [extracellular space] ⇌ L-Alanine [periplasm]
   Genes: ECOR71_cds_1053 or ECOR71_cds_1610 or ECOR71_cds_1817 or ECOR71_cds_1910 or ECOR71_cds_4083
   MetaNetX MNXR95706

31. Allantoin transport via diffusion (extracellular to periplasm) (ALLTNtex)
   Allantoin [extracellular space] ⇌ Allantoin [periplasm]
   Genes: ECOR71_cds_1053 or ECOR71_cds_1610 or ECOR71_cds_1817 or ECOR71_cds_1910 or ECOR71_cds_4083
   MetaNetX MNXR95771

32. Allose transport via diffusion (extracellular to periplasm) (ALLtex)
   D-Allose [extracellular space] ⇌ D-Allose [periplasm]
   Genes: ECOR71_cds_1053 or ECOR71_cds_1610 or ECOR71_cds_1817 or ECOR71_cds_1910 or ECOR71_cds_4083
   MetaNetX MNXR95776

33. AMP transport via diffusion (extracellular to periplasm) (AMPtex)
   AMP [extracellular space] ⇌ AMP [periplasm]
   Genes: ECOR71_cds_1053 or ECOR71_cds_1610 or ECOR71_cds_1817 or ECOR71_cds_1910 or ECOR71_cds_4083
   MetaNetX MNXR95830

34. GlcNAc-anhMurNAc transport via diffusion (extracellular to periplasm) (ANHGMtex)
   N-Acetyl-D-glucosamine(anhydrous)N-Acetylmuramic acid [extracellular space] ⇌ N-Acetyl-D-glucosamine(anhydrous)N-Acetylmuramic acid [periplasm]
   Genes: ECOR71_cds_1053 or ECOR71_cds_1610 or ECOR71_cds_1817 or ECOR71_cds_1910 or ECOR71_cds_4083
   MetaNetX MNXR95839

35. Arbutin transport via diffusion (extracellular to periplasm) (ARBTtex)
   Arbutin [extracellular space] → Arbutin [periplasm]
   Genes: ECOR71_cds_1053 or ECOR71_cds_1610 or ECOR71_cds_1817 or ECOR71_cds_1910 or ECOR71_cds_4083
   Rhea 35023, 35024; MetaNetX MNXR95933

36. L-arabinose transport via diffusion (extracellular to periplasm) (ARBtex)
   L-Arabinose [extracellular space] ⇌ L-Arabinose [periplasm]
   Genes: ECOR71_cds_1053 or ECOR71_cds_1610 or ECOR71_cds_1817 or ECOR71_cds_1910 or ECOR71_cds_4083
   MetaNetX MNXR95913

37. L-arginine transport via diffusion (extracellular to periplasm) (ARGtex)
   L-Arginine [extracellular space] ⇌ L-Arginine [periplasm]
   Genes: ECOR71_cds_1053 or ECOR71_cds_1610 or ECOR71_cds_1817 or ECOR71_cds_1910 or ECOR71_cds_4083
   Rhea 32143, 32144; MetaNetX MNXR95951

38. L-ascorbate transport via diffusion (extracellular to periplasm) (ASCBtex)
   L-Ascorbate [extracellular space] ⇌ L-Ascorbate [periplasm]
   Genes: ECOR71_cds_1053 or ECOR71_cds_1610 or ECOR71_cds_1817 or ECOR71_cds_1910 or ECOR71_cds_4083
   MetaNetX MNXR138070

39. L-asparagine transport via diffusion (extracellular to periplasm) (ASNtex)
   L-Asparagine [extracellular space] ⇌ L-Asparagine [periplasm]
   Genes: ECOR71_cds_1053 or ECOR71_cds_1610 or ECOR71_cds_1817 or ECOR71_cds_1910 or ECOR71_cds_4083
   MetaNetX MNXR96069

40. Arsenite transport via diffusion (extracellular to periplasm) (ASO3tex)
   Arsenite [extracellular space] ⇌ Arsenite [periplasm]
   Genes: ECOR71_cds_1053 or ECOR71_cds_1610 or ECOR71_cds_1817 or ECOR71_cds_1910 or ECOR71_cds_4083
   MetaNetX MNXR96073

41. L-aspartate transport via diffusion (extracellular to periplasm) (ASPtex)
   L-Aspartate [extracellular space] ⇌ L-Aspartate [periplasm]
   Genes: ECOR71_cds_1053 or ECOR71_cds_1610 or ECOR71_cds_1817 or ECOR71_cds_1910 or ECOR71_cds_4083
   MetaNetX MNXR96107

42. Beta-alanine transport via diffusion (extracellular to periplasm) (BALAtex)
   Beta-Alanine [extracellular space] ⇌ Beta-Alanine [periplasm]
   Genes: ECOR71_cds_1053 or ECOR71_cds_1610 or ECOR71_cds_1817 or ECOR71_cds_1910 or ECOR71_cds_4083
   MetaNetX MNXR95682

43. Butanesulfonate transport via diffusion (extracellular to periplasm) (BUTSO3tex)
   Butanesulfonate [extracellular space] ⇌ Butanesulfonate [periplasm]
   Genes: ECOR71_cds_1053 or ECOR71_cds_1610 or ECOR71_cds_1817 or ECOR71_cds_1910 or ECOR71_cds_3497 or ECOR71_cds_4083 or ECOR71_cds_4398
   MetaNetX MNXR96351

44. Butyrate transport via diffusion (extracellular to periplasm) (BUTtex)
   Butyrate (n-C4:0) [extracellular space] ⇌ Butyrate (n-C4:0) [periplasm]
   Genes: ECOR71_cds_1053 or ECOR71_cds_1610 or ECOR71_cds_1817 or ECOR71_cds_1910 or ECOR71_cds_3497 or ECOR71_cds_4083 or ECOR71_cds_4398
   MetaNetX MNXR96352

45. Calcium (Ca+2) transport via diffusion (extracellular to periplasm) (CA2tex), EC 3.6.3.8
   Calcium [extracellular space] ⇌ Calcium [periplasm]
   Genes: ECOR71_cds_1053 or ECOR71_cds_1610 or ECOR71_cds_1817 or ECOR71_cds_1910 or ECOR71_cds_3497 or ECOR71_cds_4083 or ECOR71_cds_4398
   Rhea 29671, 29672; MetaNetX MNXR96436

46. Cadmium (Cd+2) transport via diffusion (extracellular to periplasm) (CD2tex)
   Cadmium [extracellular space] ⇌ Cadmium [periplasm]
   Genes: ECOR71_cds_1053 or ECOR71_cds_1610 or ECOR71_cds_1817 or ECOR71_cds_1910 or ECOR71_cds_3497 or ECOR71_cds_4083 or ECOR71_cds_4398
   Rhea 28707, 28708; MetaNetX MNXR96499

47. L-Cysteinylglycine transport via diffusion (extracellular to periplasm) (CGLYtex)
   Cys Gly [extracellular space] ⇌ Cys Gly [periplasm]
   Genes: ECOR71_cds_1053 or ECOR71_cds_1610 or ECOR71_cds_1817 or ECOR71_cds_1910 or ECOR71_cds_4083
   MetaNetX MNXR96658

48. Choline transport via diffusion (extracellular to periplasm) (CHLtex)
   Choline [extracellular space] ⇌ Choline [periplasm]
   Genes: ECOR71_cds_1053 or ECOR71_cds_1610 or ECOR71_cds_1817 or ECOR71_cds_1910 or ECOR71_cds_4083
   Rhea 32751, 32752; MetaNetX MNXR96693

49. Chitobiose transport via diffusion (extracellular to periplasm) (CHTBStex)
   N,N'-diacetylchitobiose [extracellular space] ⇌ N,N'-diacetylchitobiose [periplasm]
   Genes: ECOR71_cds_1053 or ECOR71_cds_1610 or ECOR71_cds_1817 or ECOR71_cds_1910 or ECOR71_cds_3284 or ECOR71_cds_4083
   MetaNetX MNXR138171

50. Citrate transport via diffusion (extracellular to periplasm) (CITtex)
   Citrate [extracellular space] ⇌ Citrate [periplasm]
   Genes: ECOR71_cds_1053 or ECOR71_cds_1610 or ECOR71_cds_1817 or ECOR71_cds_1910 or ECOR71_cds_4083
   Rhea 33183, 33184; MetaNetX MNXR96756

51. Cellobiose transport transport via diffusion extracellular to periplasm (CLBtex)
   Cellobiose [extracellular space] ⇌ Cellobiose [periplasm]
   Genes: ECOR71_cds_1053 or ECOR71_cds_1610 or ECOR71_cds_1817 or ECOR71_cds_4083
   MetaNetX MNXR96760

52. Chloride (Cl-1) transport via diffusion (extracellular to periplasm) (CLtex)
   Chloride [extracellular space] ⇌ Chloride [periplasm]
   Genes: ECOR71_cds_1053 or ECOR71_cds_1610 or ECOR71_cds_1817 or ECOR71_cds_1910 or ECOR71_cds_3497 or ECOR71_cds_4083 or ECOR71_cds_4398
   Rhea 29823, 29824; MetaNetX MNXR96797

53. CMP transport via diffusion (extracellular to periplasm) (CMPtex)
   CMP [extracellular space] ⇌ CMP [periplasm]
   Genes: ECOR71_cds_1053 or ECOR71_cds_1610 or ECOR71_cds_1817 or ECOR71_cds_1910 or ECOR71_cds_4083
   MetaNetX MNXR96806

54. Chloramphenicol transport via diffusion (extracellular to periplasm) (CMtex)
   Chloramphenicol [extracellular space] ⇌ Chloramphenicol [periplasm]
   Genes: ECOR71_cds_1053 or ECOR71_cds_1610 or ECOR71_cds_1817 or ECOR71_cds_1910 or ECOR71_cds_4083
   Rhea 35287, 35288; MetaNetX MNXR96808

55. CO2 transport via diffusion (extracellular to periplasm) (CO2tex)
   CO2 [extracellular space] ⇌ CO2 [periplasm]
   Genes: ECOR71_cds_1053 or ECOR71_cds_1610 or ECOR71_cds_1817 or ECOR71_cds_1910 or ECOR71_cds_3497 or ECOR71_cds_4083 or ECOR71_cds_4398 (can also be spontaneous)
   MetaNetX MNXR96810

56. Cobalt (Co+2) transport via diffusion (extracellular to periplasm) (COBALT2tex)
   Co2+ [extracellular space] ⇌ Co2+ [periplasm]
   Genes: ECOR71_cds_1053 or ECOR71_cds_1610 or ECOR71_cds_1817 or ECOR71_cds_1910 or ECOR71_cds_3497 or ECOR71_cds_4083 or ECOR71_cds_4398
   Rhea 28578, 28579; MetaNetX MNXR96821

57. L-carnitine transport via diffusion (extracellular to periplasm) (CRNtex)
   L-Carnitine [extracellular space] ⇌ L-Carnitine [periplasm]
   Genes: ECOR71_cds_1053 or ECOR71_cds_1610 or ECOR71_cds_1817 or ECOR71_cds_1910 or ECOR71_cds_4083
   Rhea 34959, 34960; MetaNetX MNXR96906

58. Cytosine transport via diffusion (extracellular to periplasm) (CSNtex)
   Cytosine [extracellular space] ⇌ Cytosine [periplasm]
   Genes: ECOR71_cds_1053 or ECOR71_cds_1610 or ECOR71_cds_1817 or ECOR71_cds_1910 or ECOR71_cds_4083
   MetaNetX MNXR96928

59. Copper (Cu+2) transport via diffusion (extracellular to periplasm) (CU2tex)
   Copper [extracellular space] ⇌ Copper [periplasm]
   Genes: ECOR71_cds_1053 or ECOR71_cds_1610 or ECOR71_cds_1817 or ECOR71_cds_1910 or ECOR71_cds_3497 or ECOR71_cds_4083 or ECOR71_cds_4398
   Rhea 28703, 28704; MetaNetX MNXR96951

60. Copper (Cu+1) transport via diffusion (extracellular to periplasm) (CUtex)
   Cu+ [extracellular space] ⇌ Cu+ [periplasm]
   Genes: ECOR71_cds_1053 or ECOR71_cds_1610 or ECOR71_cds_1817 or ECOR71_cds_1910 or ECOR71_cds_3497 or ECOR71_cds_4083 or ECOR71_cds_4398
   MetaNetX MNXR96954

61. Cyanide transport via diffusion (extracellular to periplasm) (CYANtex)
   Hydrogen cyanide [extracellular space] ⇌ Hydrogen cyanide [periplasm]
   Genes: ECOR71_cds_1053 or ECOR71_cds_1610 or ECOR71_cds_1817 or ECOR71_cds_1910 or ECOR71_cds_4083
   MetaNetX MNXR96957

62. Cyanate transport via diffusion (extracellular to periplasm) (CYNTtex)
   Cyanate [extracellular space] ⇌ Cyanate [periplasm]
   Genes: ECOR71_cds_1053 or ECOR71_cds_1610 or ECOR71_cds_1817 or ECOR71_cds_1910 or ECOR71_cds_4083
   MetaNetX MNXR96963

63. D-cysteine transport via diffusion (extracellular to periplasm) (CYSDtex)
   D-Cysteine [extracellular space] ⇌ D-Cysteine [periplasm]
   Genes: ECOR71_cds_1053 or ECOR71_cds_1610 or ECOR71_cds_1817 or ECOR71_cds_1910 or ECOR71_cds_4083
   MetaNetX MNXR96997

64. L-cysteine transport via diffusion (extracellular to periplasm) (CYStex)
   L-Cysteine [extracellular space] ⇌ L-Cysteine [periplasm]
   Genes: ECOR71_cds_1053 or ECOR71_cds_1610 or ECOR71_cds_1817 or ECOR71_cds_1910 or ECOR71_cds_4083
   Rhea 29655, 29656; MetaNetX MNXR97029

65. Cytidine transport via diffusion (extracellular to periplasm) (CYTDtex)
   Cytidine [extracellular space] ⇌ Cytidine [periplasm]
   Genes: ECOR71_cds_1053 or ECOR71_cds_1610 or ECOR71_cds_1817 or ECOR71_cds_1910 or ECOR71_cds_4083
   MetaNetX MNXR97043

66. D-Alanine transport via diffusion (extracellular to periplasm) (DALAtex)
   D-Alanine [extracellular space] ⇌ D-Alanine [periplasm]
   Genes: ECOR71_cds_1053 or ECOR71_cds_1610 or ECOR71_cds_1817 or ECOR71_cds_1910 or ECOR71_cds_4083
   MetaNetX MNXR95702

67. DAMP transport via diffusion (extracellular to periplasm) (DAMPtex)
   DAMP [extracellular space] ⇌ DAMP [periplasm]
   Genes: ECOR71_cds_1053 or ECOR71_cds_1610 or ECOR71_cds_1817 or ECOR71_cds_1910 or ECOR71_cds_4083
   MetaNetX MNXR97136

68. 1,5-Diaminopentane transport via diffusion (extracellular to periplasm) (DAPtex)
   1,5-Diaminopentane [extracellular space] ⇌ 1,5-Diaminopentane [periplasm]
   Genes: ECOR71_cds_1053 or ECOR71_cds_1610 or ECOR71_cds_1817 or ECOR71_cds_1910 or ECOR71_cds_4083
   MetaNetX MNXR97147

69. D-arabinose transport via diffusion (extracellular to periplasm) (DARBtex)
   D Arabinose [extracellular space] ⇌ D Arabinose [periplasm]
   Genes: ECOR71_cds_1053 or ECOR71_cds_1610 or ECOR71_cds_1817 or ECOR71_cds_4083
   MetaNetX MNXR95912

70. Decanoate transport via diffusion (extracellular to periplasm) (DCAtex)
   Decanoate (n-C10:0) [extracellular space] ⇌ Decanoate (n-C10:0) [periplasm]
   Genes: ECOR71_cds_1053 or ECOR71_cds_1610 or ECOR71_cds_1817 or ECOR71_cds_1910 or ECOR71_cds_4083
   MetaNetX MNXR97181

71. DCMP transport via diffusion (extracellular to periplasm) (DCMPtex)
   DCMP [extracellular space] ⇌ DCMP [periplasm]
   Genes: ECOR71_cds_1053 or ECOR71_cds_1610 or ECOR71_cds_1817 or ECOR71_cds_1910 or ECOR71_cds_4083
   MetaNetX MNXR97186

72. 2-dehydro-3-deoxy-D-gluconate transport via diffusion (extracellular to periplasm) (DDGLCNtex)
   2-Dehydro-3-deoxy-D-gluconate [extracellular space] ⇌ 2-Dehydro-3-deoxy-D-gluconate [periplasm]
   Genes: ECOR71_cds_1053 or ECOR71_cds_1610 or ECOR71_cds_1817 or ECOR71_cds_1910 or ECOR71_cds_4083
   MetaNetX MNXR138208

73. DGMP transport via diffusion (extracellular to periplasm) (DGMPtex)
   DGMP [extracellular space] ⇌ DGMP [periplasm]
   Genes: ECOR71_cds_1053 or ECOR71_cds_1610 or ECOR71_cds_1817 or ECOR71_cds_1910 or ECOR71_cds_4083
   MetaNetX MNXR97322

74. Deoxyguanosine transport via diffusion (extracellular to periplasm) (DGSNtex)
   Deoxyguanosine [extracellular space] ⇌ Deoxyguanosine [periplasm]
   Genes: ECOR71_cds_1053 or ECOR71_cds_1610 or ECOR71_cds_1817 or ECOR71_cds_1910 or ECOR71_cds_4083
   MetaNetX MNXR97324

75. Dihydroxyacetone transport via diffusion (extracellular to periplasm) (DHAtex)
   Dihydroxyacetone [extracellular space] ⇌ Dihydroxyacetone [periplasm]
   Genes: ECOR71_cds_1053 or ECOR71_cds_1610 or ECOR71_cds_1817 or ECOR71_cds_1910 or ECOR71_cds_4083
   MetaNetX MNXR97367

76. DIMP transport via diffusion (extracellular to periplasm) (DIMPtex)
   DIMP C10H12N4O7P [extracellular space] ⇌ DIMP C10H12N4O7P [periplasm]
   Genes: ECOR71_cds_1053 or ECOR71_cds_1610 or ECOR71_cds_1817 or ECOR71_cds_1910 or ECOR71_cds_4083
   MetaNetX MNXR97463

77. Deoxyinosine transport via diffusion (extracellular to periplasm) (DINStex)
   Deoxyinosine [extracellular space] ⇌ Deoxyinosine [periplasm]
   Genes: ECOR71_cds_1053 or ECOR71_cds_1610 or ECOR71_cds_1817 or ECOR71_cds_1910 or ECOR71_cds_4083
   MetaNetX MNXR97466

78. Dimethyl sulfoxide transport via diffusion (extracellular to periplasm) (DMSOtex)
   Dimethyl sulfoxide [extracellular space] ⇌ Dimethyl sulfoxide [periplasm]
   Genes: ECOR71_cds_1053 or ECOR71_cds_1610 or ECOR71_cds_1817 or ECOR71_cds_1910 or ECOR71_cds_4083
   Rhea 29699, 29700; MetaNetX MNXR97533

79. Dimethyl sulfide transport via diffusion (extracellular to periplasm) (DMStex)
   Dimethyl sulfide [extracellular space] ⇌ Dimethyl sulfide [periplasm]
   Genes: ECOR71_cds_1053 or ECOR71_cds_1610 or ECOR71_cds_1817 or ECOR71_cds_1910 or ECOR71_cds_4083
   MetaNetX MNXR97534

80. Dopamine transport via diffusion (extracellular to periplasm) (DOPAtex)
   Dopamine [extracellular space] ⇌ Dopamine [periplasm]
   Genes: ECOR71_cds_1053 or ECOR71_cds_1610 or ECOR71_cds_1817 or ECOR71_cds_1910 or ECOR71_cds_4083
   MetaNetX MNXR97758

81. Doxorubicin transport via diffusion (extracellular to periplasm) (DOXRBCNtex)
   Doxorubicin [extracellular space] ⇌ Doxorubicin [periplasm]
   Genes: ECOR71_cds_1053 or ECOR71_cds_1610 or ECOR71_cds_1817 or ECOR71_cds_1910 or ECOR71_cds_4083
   Rhea 35079, 35080; MetaNetX MNXR97760

82. Deoxyribose transport via diffusion extracellular to periplasm (DRIBtex)
   Deoxyribose [extracellular space] ⇌ Deoxyribose [periplasm]
   Genes: ECOR71_cds_1610 or ECOR71_cds_1817 or ECOR71_cds_1910 or ECOR71_cds_4083
   MetaNetX MNXR97783

83. D-serine transport via diffusion (extracellular to periplasm) (DSERtex)
   D-Serine [extracellular space] ⇌ D-Serine [periplasm]
   Genes: ECOR71_cds_1053 or ECOR71_cds_1610 or ECOR71_cds_1817 or ECOR71_cds_1910 or ECOR71_cds_4083
   Rhea 29455, 29456; MetaNetX MNXR97799

84. DTMP transport via diffusion (extracellular to periplasm) (DTMPtex)
   DTMP [extracellular space] ⇌ DTMP [periplasm]
   Genes: ECOR71_cds_1053 or ECOR71_cds_1610 or ECOR71_cds_1817 or ECOR71_cds_1910 or ECOR71_cds_4083
   MetaNetX MNXR97806

85. DUMP transport via diffusion (extracellular to periplasm) (DUMPtex)
   DUMP [extracellular space] ⇌ DUMP [periplasm]
   Genes: ECOR71_cds_1053 or ECOR71_cds_1610 or ECOR71_cds_1817 or ECOR71_cds_1910 or ECOR71_cds_4083
   MetaNetX MNXR97813

86. D-xylonate transport via diffusion (extracellular) (DXYLONtex)
   D-Xylonate [extracellular space] ⇌ D-Xylonate [periplasm]
   Genes: ECOR71_cds_1053 or ECOR71_cds_1610 or ECOR71_cds_1817

87. D-lactate transport via diffusion (extracellular to periplasm) (D_LACtex)
   D-Lactate [extracellular space] ⇌ D-Lactate [periplasm]
   Genes: ECOR71_cds_1053 or ECOR71_cds_1610 or ECOR71_cds_1817 or ECOR71_cds_1910 or ECOR71_cds_4083
   MetaNetX MNXR97840

88. Ethanolamine transport via diffusion (extracellular) (ETHAtex)
   Ethanolamine [extracellular space] ⇌ Ethanolamine [periplasm]
   Genes: ECOR71_cds_1053 or ECOR71_cds_1610 or ECOR71_cds_1817 or ECOR71_cds_1910 or ECOR71_cds_4083
   Rhea 32747, 32748; MetaNetX MNXR97974

89. Ethanesulfonate transport via diffusion (extracellular to periplasm) (ETHSO3tex)
   Ethanesulfonate [extracellular space] ⇌ Ethanesulfonate [periplasm]
   Genes: ECOR71_cds_1053 or ECOR71_cds_1610 or ECOR71_cds_1817 or ECOR71_cds_1910 or ECOR71_cds_3497 or ECOR71_cds_4083 or ECOR71_cds_4398
   MetaNetX MNXR97978

90. Ethanol transport via diffusion (extracellular to periplasm) (ETOHtex)
   Ethanol [extracellular space] ⇌ Ethanol [periplasm]
   Genes: ECOR71_cds_1053 or ECOR71_cds_1610 or ECOR71_cds_1817 or ECOR71_cds_1910 or ECOR71_cds_3497 or ECOR71_cds_4083 or ECOR71_cds_4398
   Rhea 35267, 35268; MetaNetX MNXR97980

91. Fructose 6-phosphate transport via diffusion (extracellular to periplasm) (F6Ptex)
   D-Fructose 6-phosphate [extracellular space] ⇌ D-Fructose 6-phosphate [periplasm]
   Genes: ECOR71_cds_1053 or ECOR71_cds_1610 or ECOR71_cds_1817 or ECOR71_cds_1910 or ECOR71_cds_4083
   MetaNetX MNXR99076